v1 (niazchebuet/mazie_CH): D-Glutamine and D-glutamate metabolism
Organism: Zea mays
5 reactions.
The model file names no subsystems; reactions are grouped by the subsystem or pathway that their identifiers have in BiGG, VMH, KEGG or MetaCyc, so a group may be only a fragment of its pathway.

1. glutamate racemase
   Glt ⇌ D-Glutamate  ( Bundle sheath mitochondria)

2. glutamate racemase
   Glt ⇌ D-Glutamate  ( Bundle sheath plastid)

3. glutamate racemase
   Glt ⇌ D-Glutamate  ( Bundle Sheath Peroxisome)

4. glutamate racemase
   Glt ⇌ D-Glutamate  ( Mesophyll mitochondria)

5. glutamate racemase
   Glt ⇌ D-Glutamate  ( Mesophyll plastid)